Organism: Bos taurus
Category: Metabolic

## Summary
A triglyceride (TG, triacylglycerol, TAG, or triacylglyceride) is an ester derived from glycerol and three fatty acids. Triglycerides are the main constituents of body fat in humans and other animals, as well as vegetable fat. They are also present in the blood to enable the bidirectional transference of adipose fat and blood glucose from the liver, and are a major component of human skin oils (Wikipedia). De novo biosynthesis of triglycerides is also known as the phosphatidic acid pathway, and it is mainly associated with the liver and adipose tissue. All membrane-localized enzymes are coloured dark green in the image. First, dihydroxyacetone phosphate (or glycerone phosphate) from glycolysis is used by the cytosolic enzyme glycerol-3-phosphate dehydrogenase [NAD(+)] to synthesize sn-glycerol 3-phosphate. Second, the mitochondrial outer membrane enzyme glycerol-3-phosphate acyltransferase esterifies an acyl-group to the sn-1 position of sn-glycerol 3-phosphate to form 1-acyl-sn-glycerol 3-phosphate (lysophosphatidic acid or LPA). The next three steps are localized to the endoplasmic reticulum membrane. The enzyme 1-acyl-sn-glycerol-3-phosphate acyltransferase converts LPA into phosphatidic acid (1,2-diacyl-sn-glycerol 3-phosphate) by esterifying an acyl-group to the sn-2 position of the glycerol backbone. Next, magnesium-dependent phosphatidate phosphatase catalyzes the conversion of phosphatidic acid into diacylglycerol. Last, the enzyme diacylglycerol O-acyltransferase synthesizes triacylglycerol from diacylglycerol and a fatty acyl-CoA.

## Steps
1. NADH + Dihydroxyacetone phosphate + Hydrogen Ion => NAD + Glycerol 3-phosphate; enzyme: Glycerol-3-phosphate dehydrogenase [NAD(+)], cytoplasmic (GPD1)
2. Tetradecanoyl-CoA + Glycerol 3-phosphate => Coenzyme A + LPA(14:0/0:0); enzyme: Dihydroxyacetone phosphate acyltransferase (GNPAT)
3. Transport: LPA(14:0/0:0) [Mitochondrial Outer Membrane] => LPA(14:0/0:0) [Endoplasmic Reticulum Membrane]
4. LPA(14:0/0:0) + gamma-Linolenoyl-CoA => Coenzyme A + PA(14:0/18:3(6Z,9Z,12Z)); enzyme: 1-acyl-sn-glycerol-3-phosphate acyltransferase alpha (AGPAT1)
5. Water + PA(14:0/18:3(6Z,9Z,12Z)) => DG(14:0/18:3(6Z,9Z,12Z)/0:0) + Phosphate; enzyme: Lipin 1 (LPIN1)
6. DG(14:0/18:3(6Z,9Z,12Z)/0:0) + Erucoyl-CoA => Coenzyme A + TG(14:0/18:3(6Z,9Z,12Z)/22:1(13Z)); enzyme: Diacylglycerol O-acyltransferase 1 (DGAT1)

## Linked pathways
Glycolysis via Dihydroxyacetone phosphate

## Proteins
Glycerol-3-phosphate dehydrogenase [NAD(+)], cytoplasmic (GPD1, Q5EA88); Dihydroxyacetone phosphate acyltransferase (GNPAT, A4IF87); Lipin 1 (LPIN1, E1BPE8); Diacylglycerol O-acyltransferase 1 (DGAT1, Q8MK44); 1-acyl-sn-glycerol-3-phosphate acyltransferase alpha (AGPAT1, Q95JH2)

## Metabolites
Coenzyme A; DG(14:0/18:3(6Z,9Z,12Z)/0:0); Dihydroxyacetone phosphate; Erucoyl-CoA; Glycerol 3-phosphate; Hydrogen Ion; LPA(14:0/0:0); NAD; NADH; PA(14:0/18:3(6Z,9Z,12Z)); Phosphate; TG(14:0/18:3(6Z,9Z,12Z)/22:1(13Z)); Tetradecanoyl-CoA; Water; gamma-Linolenoyl-CoA

Pathway: De Novo Triacylglycerol Biosynthesis TG(14:0/18:3(6Z,9Z,12Z)/22:1(13Z)) (SMP0072889, PW073905)